139 (SBRG/bigg_models): tRNA Charging
Organism: an organism or community that the file does not name
22 reactions and 23 genes.

- ATP + tRNA(Ala) + L-Alanine => Diphosphate + L-Alanyl-tRNA(Ala) + AMP in the cytosol. Alanyl-tRNA synthetase (EC 6.1.1.7), encoded by ECO111_3415.
- ATP + L-Arginine + tRNA(Arg) => Diphosphate + L-Arginyl-tRNA(Arg) + AMP in the cytosol. Arginyl-tRNA synthetase (EC 6.1.1.19), encoded by ECO111_2462.
- ATP + L-Asparagine + tRNA(Asn) => Diphosphate + AMP + L-Asparaginyl-tRNA(Asn) in the cytosol. Asparaginyl-tRNA synthetase (EC 6.1.1.22), encoded by ECO111_0998.
- L-Aspartate + ATP + tRNA(Asp) => Diphosphate + L-Aspartyl-tRNA(Asp) + AMP in the cytosol. Aspartyl-tRNA synthetase (EC 6.1.1.12, 6.1.1.23), encoded by ECO111_2388.
- L-Cysteine + ATP + tRNA(Cys) => Diphosphate + AMP + L-Cysteinyl-tRNA(Cys) in the cytosol. Cysteinyl-tRNA synthetase (EC 6.1.1.15, 6.1.1.16), encoded by ECO111_0558.
- L-Glutamine + ATP + tRNA(Gln) => L-Glutaminyl-tRNA(Gln) + AMP + Diphosphate in the cytosol. Glutaminyl-tRNA synthetase (EC 6.1.1.18), encoded by ECO111_0699.
- ATP + Glycine + tRNA(Gly) => Diphosphate + AMP + Glycyl-tRNA(Gly) in the cytosol. Glycyl-tRNA synthetase (EC 6.1.1.14), encoded by ECO111_4378 and ECO111_4379.
- ATP + tRNA(His) + L-Histidine => Diphosphate + L-Histidyl-tRNA(His) + AMP in the cytosol. Histidyl-tRNA synthetase (EC 6.1.1.21), encoded by ECO111_3238.
- tRNA(Ile) + ATP + L-Isoleucine => Diphosphate + L-Isoleucyl-tRNA(Ile) + AMP in the cytosol. Isoleucyl-tRNA synthetase (EC 6.1.1.5), encoded by ECO111_0026.
- ATP + L-Leucine + tRNA(Leu) => Diphosphate + L-Leucyl-tRNA(Leu) + AMP in the cytosol. Leucyl-tRNA synthetase (EC 6.1.1.4), encoded by ECO111_0672.
- tRNA(Lys) + ATP + L-Lysine => L-Lysine-tRNA (Lys) + AMP + Diphosphate in the cytosol. Lysyl-tRNA synthetase (EC 6.1.1.6), encoded by ECO111_3628 or ECO111_3628.
- L-Methionine + tRNA(Met) + ATP => Diphosphate + AMP + L-Methionyl-tRNA (Met) in the cytosol. Methionyl-tRNA synthetase (EC 6.1.1.10), encoded by ECO111_2830.
- 10-Formyltetrahydrofolate + L-Methionyl-tRNA (Met) => 5,6,7,8-Tetrahydrofolate + N-Formylmethionyl-tRNA + H+ in the cytosol. Methionyl-tRNA formyltransferase (EC 2.1.2.9), encoded by ECO111_4108.
- tRNA(Phe) + L-Phenylalanine + ATP => Diphosphate + AMP + L-Phenylalanyl-tRNA(Phe) in the cytosol. Phenylalanyl-tRNA synthetase (EC 6.1.1.20), encoded by ECO111_2222 and ECO111_2223.
- L-Proline + tRNA(Pro) + ATP => Diphosphate + AMP + L-Prolyl-tRNA(Pro) in the cytosol. Prolyl-tRNA synthetase (EC 6.1.1.15), encoded by ECO111_0197.
- ATP + tRNA(Ser) + L-Serine => Diphosphate + L-Seryl-tRNA(Ser) + AMP in the cytosol. Seryl-tRNA synthetase (EC 6.1.1.11), encoded by ECO111_0961.
- ATP + tRNA(SeCys) + L-Serine => Diphosphate + AMP + L-Seryl-tRNA(Sec) in the cytosol. Seryl-tRNA synthetase (selenocystein) (EC 6.1.1.11), encoded by ECO111_0961.
- L-Seryl-tRNA(Sec) + Selenophosphate => H+ + Phosphate + L-Selenocysteinyl-tRNA(Sec) in the cytosol. Selenocysteine synthase (EC 2.9.1.1), encoded by ECO111_4411.
- ATP + tRNA(Thr) + L-Threonine => Diphosphate + AMP + L-Threonyl-tRNA(Thr) in the cytosol. Threonyl-tRNA synthetase (EC 6.1.1.3), encoded by ECO111_2228.
- ATP + tRNA(Trp) + L-Tryptophan => Diphosphate + AMP + L-Tryptophanyl-tRNA(Trp) in the cytosol. Tryptophanyl-tRNA synthetase (EC 6.1.1.2), encoded by ECO111_4193.
- tRNA(Tyr) + L-Tyrosine + ATP => Diphosphate + L-Tyrosyl-tRNA(Tyr) + AMP in the cytosol. Tyrosyl-tRNA synthetase (EC 6.1.1.1), encoded by ECO111_2107.
- ATP + tRNA(Val) + L-Valine => Diphosphate + L-Valyl-tRNA(Val) + AMP in the cytosol. Valyl-tRNA synthetase (EC 6.1.1.9), encoded by ECO111_5142.